Lactobacillus lindneri DSM 20690 = JCM 11027 (Tjmoutinho/Lactobacillus): Cysteine and methionine metabolism
Organism: Fructilactobacillus lindneri DSM 20690 = JCM 11027
6 reactions and 7 genes.
The model file names no subsystems; reactions are grouped by the subsystem or pathway that their identifiers have in BiGG, VMH, KEGG or MetaCyc, so a group may be only a fragment of its pathway.

reaction | equation | compartment | EC | gene rule | PMID
Methylthioadenosine methylthioribohydrolase | H2O + 5-Methylthioadenosine <-> Adenine + 5-Methylthio-D-ribose | cytosol | 3.2.2.16, 3.2.2.9 | (1122148_._5_._peg_._1213 or 1122148_._5_._peg_._1214) and (1122148_._5_._peg_._1213 or 1122148_._5_._peg_._1214) | -
S-Adenosyl-L-homocysteine homocysteinylribohydrolase | H2O + S-Adenosyl-homocysteine <-> Adenine + S-Ribosylhomocysteine | cytosol | 3.2.2.9 | (1122148_._5_._peg_._1213 or 1122148_._5_._peg_._1214) and (1122148_._5_._peg_._1213 or 1122148_._5_._peg_._1214) | -
3-Mercaptolactate:NAD+ oxidoreductase | NAD + 3-Mercaptolactate <-> NADH + H+ + Mercaptopyruvate | cytosol | 1.1.1.27 | 1122148_._5_._peg_._812 or 1122148_._5_._peg_._91 | -
2-keto-4-methylthiobutyrate transamination | L-Glutamate + 4-methylthio 2-oxobutyrate <-> 2-Oxoglutarate + L-Methionine | cytosol | 2.6.1.5, 2.6.1.57 | 1122148_._5_._peg_._1037 | -
ATP:L-methionine S-adenosyltransferase | H2O + ATP + L-Methionine -> Phosphate + PPi + S-Adenosyl-L-methionine + H+ | cytosol | 2.5.1.6 | 1122148_._5_._peg_._1593 | -
S-Adenosyl-L-methionine:L-homocysteine S-methyltransferase | S-Adenosyl-L-methionine + Homocysteine -> S-Adenosyl-homocysteine + L-Methionine + H+ | cytosol | 2.1.1.10 | 1122148_._5_._peg_._811 | -

Genes: 1122148_._5_._peg_._1213, 1122148_._5_._peg_._1214, 1122148_._5_._peg_._811, 1122148_._5_._peg_._1593, 1122148_._5_._peg_._812, 1122148_._5_._peg_._91, 1122148_._5_._peg_._1037